Organism: Homo sapiens
Category: Metabolic

## Summary
A triglyceride (TG, triacylglycerol, TAG, or triacylglyceride) is an ester derived from glycerol and three fatty acids. Triglycerides are the main constituents of body fat in humans and other animals, as well as vegetable fat. They are also present in the blood to enable the bidirectional transference of adipose fat and blood glucose from the liver, and are a major component of human skin oils. (Wikipedia) De novo biosynthesis of triglycerides is also known as the phosphatidic acid pathway, and it is mainly associated with the liver and adipose tissue. All membrane-localized enzymes are coloured dark green in the image. First, dihydroxyacetone phosphate (or glycerone phosphate) from glycolysis is used by the cytosolic enzyme glycerol-3-phosphate dehydrogenase [NAD(+)] to synthesize sn-glycerol 3-phosphate. Second, the mitochondrial outer membrane enzyme glycerol-3-phosphate acyltransferase esterifies an acyl-group to the sn-1 position of sn-glycerol 3-phosphate to form 1-acyl-sn-glycerol 3-phosphate (lysophosphatidic acid or LPA). The next three steps are localized to the endoplasmic reticulum membrane. The enzyme 1-acyl-sn-glycerol-3-phosphate acyltransferase converts LPA into phosphatidic acid (1,2-diacyl-sn-glycerol 3-phosphate) by esterifying an acyl-group to the sn-2 position of the glycerol backbone. Next, magnesium-dependent phosphatidate phosphatase catalyzes the conversion of phosphatidic acid into diacylglycerol. Last, the enzyme diacylglycerol O-acyltransferase synthesizes triacylglycerol from diacylglycerol and a fatty acyl-CoA.

## Proteins
Glycerol-3-phosphate acyltransferase 1, mitochondrial (GPAM, Q9HCL2); Glycerol-3-phosphate dehydrogenase [NAD(+)], cytoplasmic (GPD1, P21695); 1-acyl-sn-glycerol-3-phosphate acyltransferase alpha (AGPAT1, Q99943); Diacylglycerol O-acyltransferase 1 (DGAT1, O75907); Phosphatidate phosphatase LPIN1 (LPIN1, Q14693)

## Metabolites
Coenzyme A; DG(i-24:0/i-14:0/0:0); Dihydroxyacetone phosphate; Glycerol 3-phosphate; Hydrogen Ion; Isotetracosanoyl-CoA; Isotetradecanoyl-CoA; LPA(i-24:0/0:0); NAD; NADH; PA(i-24:0/i-14:0); Phosphate; Stearoyl-CoA; TG(i-24:0/i-14:0/18:0); Water

## Reactions
1. NADH + Dihydroxyacetone phosphate + Hydrogen Ion => NAD + Glycerol 3-phosphate; catalyst: Glycerol-3-phosphate dehydrogenase [NAD(+)], cytoplasmic (GPD1)
2. Isotetracosanoyl-CoA + Glycerol 3-phosphate => Coenzyme A + LPA(i-24:0/0:0); catalyst: Glycerol-3-phosphate acyltransferase 1, mitochondrial (GPAM)
3. LPA(i-24:0/0:0) + Isotetradecanoyl-CoA => Coenzyme A + PA(i-24:0/i-14:0); catalyst: 1-acyl-sn-glycerol-3-phosphate acyltransferase alpha (AGPAT1)
4. Water + PA(i-24:0/i-14:0) => DG(i-24:0/i-14:0/0:0) + Phosphate; catalyst: Phosphatidate phosphatase LPIN1 (LPIN1)
5. Stearoyl-CoA + DG(i-24:0/i-14:0/0:0) => Coenzyme A + TG(i-24:0/i-14:0/18:0); catalyst: Diacylglycerol O-acyltransferase 1 (DGAT1)

## Linked pathways
Glycolysis via Dihydroxyacetone phosphate

## References
PMID 18238778, PMID 21873652, PMID 16214399, PMID 8944226, PMID 24549054, PMID 7772607, PMID 14702039, PMID 17974005

Pathway: De Novo Triacylglycerol Biosynthesis TG(i-24:0/i-14:0/18:0) (SMP0043037, PW043941)